EMBL GEMs Phaeobacter gallaeciensis JL2886: Nucleotide Salvage Pathway
Organism: Phaeobacter gallaeciensis JL2886
102 reactions and 63 genes.
The model file names no subsystems; reactions are grouped by the subsystem or pathway that their identifiers have in BiGG, VMH, KEGG or MetaCyc, so a group may be only a fragment of its pathway.

- 2',3'-Cyclic UMP + H2O -> 3'-UMP + H+ in the periplasm. 2',3'-cyclic-nucleotide phosphodiesterase (UMP) (periplasm) (EC 3.1.4.16), encoded by WP_065271294.1.
- 3'-UMP + H2O -> Phosphate + Uridine in the periplasm. 3'-nucleotidase (UMP) (periplasm) (EC 3.1.3.6), encoded by WP_065271294.1.
- 2',3'-Cyclic CMP + H2O -> 3'-cmp + H+ in the periplasm. 2',3'-cyclic-nucleotide phosphodiesterase (CMP) (periplasm) (EC 3.1.4.16), encoded by WP_065271294.1.
- 3'-cmp + H2O -> Cytidine + Phosphate in the periplasm. 3'-nucleotidase (CMP) (periplasm) (EC 3.1.3.6), encoded by WP_065271294.1.
- 2',3'-Cyclic AMP + H2O -> 3'-AMP + H+ in the periplasm. 2',3'-cyclic-nucleotide phosphodiesterase (AMP) (periplasm) (EC 3.1.4.16), encoded by WP_065271294.1.
- 3'-AMP + H2O -> Adenosine + Phosphate in the periplasm. 3'-nucleotidase (AMP) (periplasm) (EC 3.1.3.6), encoded by WP_065271294.1.
- 2',3'-Cyclic GMP + H2O -> 3'-GMP + H+ in the periplasm. 2',3'-cyclic-nucleotide phosphodiesterase (GMP) (periplasm) (EC 3.1.4.16), encoded by WP_065271294.1.
- 3'-GMP + H2O -> Guanosine + Phosphate in the periplasm. 3'-nucleotidase (GMP) (periplasm) (EC 3.1.3.6), encoded by WP_065271294.1.
- AMP + ATP <-> 2 ADP in the cytosol. Adenylate kinase (EC 2.7.4.3), encoded by WP_065270512.1 or WP_065271451.1.
- AMP + GTP <-> ADP + GDP in the cytosol. Adentylate kinase (GTP) (EC 2.7.4.4), encoded by WP_065270512.1 or WP_065271451.1.
- ATP -> CAMP + Diphosphate in the cytosol. Adenylate cyclase (EC 4.6.1.1), encoded by WP_065273763.1 or (WP_065271898.1 and WP_065271903.1).
- CAMP + H2O -> AMP + H+ in the cytosol. 3',5'-cyclic-nucleotide phosphodiesterase (EC 3.1.4.53), encoded by WP_065271683.1 or WP_065273587.1 or WP_082996107.1.
- AMP + H2O -> Adenine + Alpha-D-Ribose 5-phosphate in the cytosol. AMP nucleosidase (EC 3.2.2.4), encoded by WP_065271974.1.
- Adenine + H+ + H2O -> Hypoxanthine + Ammonium in the cytosol. Adenine deaminase (EC 3.5.4.2), encoded by WP_065271975.1.
- H2O + Hypoxanthine + NAD+ -> H+ + NADH + Xanthine in the cytosol. Hypoxanthine dehydrogenase (EC 1.17.1.4), encoded by WP_065273184.1 or WP_065273408.1 or (WP_065271088.1 and WP_065271089.1).
- Phosphate + Xanthosine <-> Alpha-D-Ribose 1-phosphate + Xanthine in the cytosol. Purine-nucleoside phosphorylase (Xanthosine) (EC 2.4.2.1), encoded by WP_065272528.1.
- Adenosine + Phosphate <-> Adenine + Alpha-D-Ribose 1-phosphate in the cytosol. Purine-nucleoside phosphorylase (Adenosine) (EC 2.4.2.1), encoded by WP_065272528.1.
- Adenine + 5-Phospho-alpha-D-ribose 1-diphosphate -> AMP + Diphosphate in the cytosol. Adenine phosphoribosyltransferase (EC 2.4.2.8), encoded by WP_065272715.1.
- Deoxyadenosine + Phosphate <-> 2-Deoxy-D-ribose 1-phosphate + Adenine in the cytosol. Purine-nucleoside phosphorylase (Deoxyadenosine) (EC 2.4.2.1), encoded by WP_065272528.1.
- Deoxyuridine + Phosphate <-> 2-Deoxy-D-ribose 1-phosphate + Uracil in the cytosol. Deoxyuridine phosphorylase (EC 2.4.2.4), encoded by WP_065272528.1 or WP_065273286.1.
- Deoxyguanosine + Phosphate <-> 2-Deoxy-D-ribose 1-phosphate + Guanine in the cytosol. Purine-nucleoside phosphorylase (Deoxyguanosine) (EC 2.4.2.4), encoded by WP_065272528.1.
- Deoxyinosine + Phosphate <-> 2-Deoxy-D-ribose 1-phosphate + Hypoxanthine in the cytosol. Purine-nucleoside phosphorylase (Deoxyinosine) (EC 2.4.2.4), encoded by WP_065272528.1.
- Phosphate + Thymidine <-> 2-Deoxy-D-ribose 1-phosphate + Thymine in the cytosol. Thymidine phosphorylase (EC 2.4.2.4), encoded by WP_065273286.1.
- Hypoxanthine + 5-Phospho-alpha-D-ribose 1-diphosphate -> IMP + Diphosphate in the cytosol. Hypoxanthine phosphoribosyltransferase (Hypoxanthine) (EC 2.4.2.8), encoded by WP_065270164.1 or WP_065270218.1.
- H2O + IMP -> Inosine + Phosphate in the cytosol. 5'-nucleotidase (IMP) (EC 3.1.3.5), encoded by WP_065273164.1.
- H2O + Inosine -> Hypoxanthine + D-Ribose in the cytosol. Inosine hydrolase (EC 3.2.2.8), encoded by WP_065273265.1.
- Inosine + Phosphate <-> Hypoxanthine + Alpha-D-Ribose 1-phosphate in the cytosol. Purine-nucleoside phosphorylase (Inosine) (EC 2.4.2.15), encoded by WP_065272528.1.
- Guanosine + Phosphate <-> Guanine + Alpha-D-Ribose 1-phosphate in the cytosol. Purine-nucleoside phosphorylase (Guanosine) (EC 2.4.2.15), encoded by WP_065272528.1.
- Guanine + H+ + H2O -> Ammonium + Xanthine in the cytosol. Guanine deaminase (EC 3.5.4.3), encoded by WP_065270775.1.
- H2O + NAD+ + Xanthine -> H+ + NADH + Urate in the cytosol. Xanthine dehydrogenase (EC 1.17.1.4), encoded by WP_065271418.1 or WP_065273184.1 or WP_065273408.1 or (WP_065271088.1 and WP_065271089.1).
- 5-Phospho-alpha-D-ribose 1-diphosphate + Xanthine -> Diphosphate + Xanthosine 5'-phosphate in the cytosol. Xanthine phosphoribosyltransferase (EC 2.4.2.8), encoded by WP_065270164.1.
- H2O + Xanthosine 5'-phosphate -> Phosphate + Xanthosine in the cytosol. 5'-nucleotidase (XMP) (EC 3.1.3.5), encoded by WP_065273164.1 or WP_065273825.1.
- H2O + Xanthosine -> D-Ribose + Xanthine in the cytosol. Xanthosine hydrolase (EC 3.2.2.1), encoded by WP_065273265.1.
- Guanine + 5-Phospho-alpha-D-ribose 1-diphosphate -> GMP + Diphosphate in the cytosol. Guanine phosphoribosyltransferase (EC 2.4.2.8), encoded by WP_065270164.1 or WP_065270218.1 or WP_065272715.1.
- ATP + GMP <-> ADP + GDP in the cytosol. Guanylate kinase (GMP:ATP) (EC 2.7.4.8), encoded by WP_065270275.1.
- GMP + H2O -> Guanosine + Phosphate in the cytosol. 5'-nucleotidase (GMP) (EC 3.1.3.5), encoded by WP_065273164.1 or WP_065273825.1.
- H+ + NADH + O2 + Uracil -> NAD+ + Ureidoacrylate peracid in the cytosol. Pyrimidine oxygenase, no gene assigned.
- H2O + Ureidoacrylate peracid -> Carbamate + H+ + Peroxyaminoacrylate in the cytosol. Peroxyureidoacrylate hydrolase (EC 3.5.1.110), encoded by WP_065271396.1.
- Carbamate + 2 H+ -> CO2 + Ammonium in the cytosol. Carbamate deaminase (EC 4.2.1.104), spontaneous (no gene).
- NADH + Peroxyaminoacrylate -> 3-Aminoacrylate + H2O + NAD+ in the cytosol. Peroxyaminoacrylate reductase, encoded by WP_065270530.1 or WP_065270559.1.
- 3-Aminoacrylate + H+ + H2O -> Malonate semialdehyde + Ammonium in the cytosol. 3-aminoacrylate hydrolase (EC 3.5.1.-), encoded by WP_065273731.1.
- 5-Phospho-alpha-D-ribose 1-diphosphate + Uracil -> Diphosphate + UMP in the cytosol. Uracil phosphoribosyltransferase (EC 2.4.2.9), encoded by WP_065273288.1.
- H2O + UMP -> Phosphate + Uridine in the cytosol. 5'-nucleotidase (UMP) (EC 3.1.3.5), encoded by WP_065273164.1 or WP_065273571.1 or WP_065273825.1.
- ATP + UMP <-> ADP + UDP in the cytosol. UMP kinase (EC 2.7.4.4), encoded by WP_065272331.1 or WP_065273425.1.
- ATP + H+ + H2O -> ITP + Ammonium in the cytosol. ATP amine hydrolysis (spontaneous) (EC 3.5.4.18), spontaneous (no gene).
- AMP + ITP <-> ADP + IDP in the cytosol. Adentylate kinase (ITP), encoded by WP_065270512.1 or WP_065271451.1.
- H2O + ITP -> H+ + IMP + Diphosphate in the cytosol. Nucleoside triphosphate pyrophosphorylase (itp) (EC 3.6.1.8), encoded by WP_065271995.1.
- Cytosine + H+ + H2O -> Ammonium + Uracil in the cytosol. Cytosine deaminase (EC 3.5.4.1), encoded by WP_065270794.1 or WP_065273717.1.
- ATP + CMP <-> ADP + CDP in the cytosol. Cytidylate kinase (CMP) (EC 2.7.4.25), encoded by WP_065272331.1 or WP_065273425.1.
- ATP + CDP <-> ADP + CTP in the cytosol. Nucleoside-diphosphate kinase (ATP:CDP) (EC 2.7.4.6), encoded by WP_065271451.1 or WP_065273293.1.
- CTP + H2O -> CMP + H+ + Diphosphate in the cytosol. Nucleoside triphosphate pyrophosphorylase (ctp) (EC 3.6.1.8), encoded by WP_065272081.1 or WP_065272464.1 or WP_065273266.1.
- CTP + Reduced thioredoxin -> DCTP + H2O + Oxidized thioredoxin in the cytosol. Ribonucleoside triphosphate reductase  CTP (EC 1.17.4.2), encoded by WP_065273705.1.
- ATP + DCDP <-> ADP + DCTP in the cytosol. Nucleoside-diphosphate kinase (ATP:dCDP) (EC 2.7.4.6), encoded by WP_065271451.1 or WP_065273293.1.
- DCTP + H2O -> DCMP + H+ + Diphosphate in the cytosol. Nucleoside triphosphate pyrophosphorylase (dctp) (EC 3.6.1.65), encoded by WP_065272081.1 or WP_065272464.1 or WP_065273266.1.
- ATP + DCMP <-> ADP + DCDP in the cytosol. Cytidylate kinase (dCMP) (EC 2.7.4.25), encoded by WP_065272331.1 or WP_065273425.1.
- DCMP + H2O -> Deoxycytidine + Phosphate in the cytosol. 5'-nucleotidase (dCMP) (EC 3.1.3.89), encoded by WP_065273164.1 or WP_065273825.1.
- Deoxycytidine + H+ + H2O -> Deoxyuridine + Ammonium in the cytosol. Deoxycytidine deaminase (EC 3.5.4.5), encoded by WP_065273285.1.
- ATP + Deoxyuridine -> ADP + DUMP + H+ in the cytosol. Deoxyuridine kinase (ATP:Deoxyuridine) (EC 2.7.1.21), encoded by WP_065272915.1.
- DUMP + H2O -> Deoxyuridine + Phosphate in the cytosol. 5'-nucleotidase (dUMP) (EC 3.1.3.89), encoded by WP_065273164.1 or WP_065273571.1 or WP_065273825.1.
- DUMP + 5,10-Methylenetetrahydrofolate -> 7,8-Dihydrofolate + DTMP in the cytosol. Thymidylate synthase (EC 2.1.1.45), encoded by WP_065270717.1 or WP_065272793.1.
- ATP + DTMP <-> ADP + DTDP in the cytosol. DTMP kinase (EC 2.7.4.9), encoded by WP_065271014.1.
- ATP + DTDP <-> ADP + DTTP in the cytosol. Nucleoside-diphosphate kinase (ATP:dTDP) (EC 2.7.4.6), encoded by WP_065271451.1 or WP_065273293.1.
- DTTP + H2O -> DTMP + H+ + Diphosphate in the cytosol. Nucleoside triphosphate pyrophosphorylase (dttp) (EC 3.6.1.19), encoded by WP_065273266.1.
- DTMP + H2O -> Phosphate + Thymidine in the cytosol. 5'-nucleotidase (dTMP) (EC 3.1.3.89), encoded by WP_065273164.1 or WP_065273571.1 or WP_065273825.1.
- ATP + Thymidine -> ADP + DTMP + H+ in the cytosol. Thymidine kinase (ATP:thymidine) (EC 2.7.1.21), encoded by WP_065272915.1.
- ATP + DUMP <-> ADP + DUDP in the cytosol. Uridylate kinase (dUMP) (EC 2.7.4.9), encoded by WP_065273425.1.
- ATP + DUDP <-> ADP + DUTP in the cytosol. Nucleoside-diphosphate kinase (ATP:dUDP) (EC 2.7.4.6), encoded by WP_065271451.1 or WP_065273293.1.
- DUTP + H2O -> DUMP + H+ + Diphosphate in the cytosol. DUTP diphosphatase (EC 3.6.1.23), encoded by WP_065272754.1.
- CDP + Reduced thioredoxin -> DCDP + H2O + Oxidized thioredoxin in the cytosol. Ribonucleoside-diphosphate reductase (CDP) (EC 1.17.4.1), encoded by WP_065270169.1 or WP_065271079.1 or WP_065272019.1 or WP_065272779.1.
- 2 GTP -> 2 Diphosphate + Cyclic diguanosine monophosphate in the cytosol. Diguanylate cyclase, encoded by WP_065271086.1 or WP_065271683.1 or WP_065272057.1 or WP_065273298.1 or WP_065273386.1 or WP_065273554.1 or WP_082996009.1 or WP_082996086.1.
- GTP + H+ + H2O -> Ammonium + XTP in the cytosol. GTP amine hydrolysis (spontaneous), spontaneous (no gene).
- H2O + XTP -> H+ + Diphosphate + Xanthosine 5'-phosphate in the cytosol. Nucleoside triphosphate pyrophosphorylase (xtp) (EC 3.6.1.66), encoded by WP_065271995.1.
- H2O + 5-Phosphoguanylyl(3->5)guanosine -> 2 GMP + H+ in the cytosol. Linear diguanylate phosphodiesterase, no gene assigned.
- ATP + GDP <-> ADP + GTP in the cytosol. Nucleoside-diphosphate kinase (ATP:GDP) (EC 2.7.4.6), encoded by WP_065271451.1 or WP_065273293.1.
- ATP + UDP <-> ADP + UTP in the cytosol. Nucleoside-diphosphate kinase (ATP:UDP) (EC 2.7.4.6), encoded by WP_065271451.1 or WP_065273293.1.
- H2O + UTP -> H+ + Diphosphate + UMP in the cytosol. Nucleoside triphosphate pyrophosphorylase (utp) (EC 3.6.1.8), encoded by WP_065273266.1.
- Reduced thioredoxin + UTP -> DUTP + H2O + Oxidized thioredoxin in the cytosol. Ribonucleoside triphosphate reductase  UTP (EC 1.17.4.2), encoded by WP_065273705.1.
- ATP + H+ + Nicotinate D-ribonucleotide <-> Deamino-NAD+ + Diphosphate in the cytosol. Nicotinate-nucleotide adenylyltransferase (EC 2.7.7.18), encoded by WP_065272782.1.
- CMP + H2O -> Cytidine + Phosphate in the cytosol. 5'-nucleotidase (CMP) (EC 3.1.3.91), encoded by WP_065273164.1 or WP_065273825.1.
- Cytidine + H+ + H2O -> Ammonium + Uridine in the cytosol. Cytidine deaminase (EC 3.5.4.5), encoded by WP_065273285.1.
- AMP + H2O -> Adenosine + Phosphate in the cytosol. 5'-nucleotidase (AMP) (EC 3.1.3.5), encoded by WP_065273164.1 or WP_065273825.1.
- Adenosine + ATP -> ADP + AMP + H+ in the cytosol. Adenosine kinase (EC 2.7.1.74), encoded by WP_065270512.1 or WP_065271451.1.
- GTP + H2O -> GMP + H+ + Diphosphate in the cytosol. Nucleoside triphosphate pyrophosphorylase (gtp) (EC 3.6.1.8), encoded by WP_065272081.1 or WP_065273266.1.
- ATP + H2O -> AMP + H+ + Diphosphate in the cytosol. Nucleoside triphosphate pyrophosphorylase (atp) (EC 3.6.1.8), encoded by WP_065273266.1.
- ADP + Reduced thioredoxin -> DADP + H2O + Oxidized thioredoxin in the cytosol. Ribonucleoside-diphosphate reductase (ADP) (EC 1.17.4.1), encoded by WP_065270169.1 or WP_065271079.1 or WP_065272019.1 or WP_065272779.1.
- ATP + DAMP <-> ADP + DADP in the cytosol. Deoxyadenylate kinase (EC 2.7.4.3), encoded by WP_065270512.1 or WP_065271451.1 or WP_065272060.1.
- ATP + DADP <-> ADP + DATP in the cytosol. Nucleoside-diphosphate kinase (ATP:dADP) (EC 2.7.4.6), encoded by WP_065271451.1 or WP_065273293.1.
- DATP + H+ + H2O -> DITP + Ammonium in the cytosol. DATP amine hydrolysis (spontaneous), spontaneous (no gene).
- DITP + H2O -> DIMP + H+ + Diphosphate in the cytosol. Nucleoside triphosphate pyrophosphorylase (ditp) (EC 3.6.1.66), encoded by WP_065271995.1.
- DIMP + H2O -> Deoxyinosine + Phosphate in the cytosol. 5'-nucleotidase (dIMP), encoded by WP_065273164.1.
- DATP + H2O -> DAMP + H+ + Diphosphate in the cytosol. Nucleoside triphosphate pyrophosphorylase (datp) (EC 3.6.1.19), encoded by WP_065273266.1.
- DAMP + H2O -> Deoxyadenosine + Phosphate in the cytosol. 5'-nucleotidase (dAMP) (EC 3.1.3.89), encoded by WP_065273164.1 or WP_065273825.1.
- GDP + Reduced thioredoxin -> DGDP + H2O + Oxidized thioredoxin in the cytosol. Ribonucleoside-diphosphate reductase (GDP) (EC 1.17.4.1), encoded by WP_065270169.1 or WP_065271079.1 or WP_065272019.1 or WP_065272779.1.
- ATP + DGMP <-> ADP + DGDP in the cytosol. Deoxyguanylate kinase (dGMP:ATP) (EC 2.7.4.8), encoded by WP_065270275.1.
- ATP + DGDP <-> ADP + DGTP in the cytosol. Nucleoside-diphosphate kinase (ATP:dGDP) (EC 2.7.4.6), encoded by WP_065271451.1 or WP_065273293.1.
- DGTP + H2O -> DGMP + H+ + Diphosphate in the cytosol. Nucleoside triphosphate pyrophosphorylase (dgtp) (EC 3.6.1.19), encoded by WP_065272081.1 or WP_065273266.1.
- DGMP + H2O -> Deoxyguanosine + Phosphate in the cytosol. 5'-nucleotidase (dGMP) (EC 3.1.3.89), encoded by WP_065273164.1 or WP_065273825.1.
- DGTP + H2O -> Deoxyguanosine + Inorganic triphosphate in the cytosol. Nucleoside triphosphate tripolyhydrolase (EC 3.1.5.1), encoded by WP_065273235.1 or WP_065273591.1.
- Reduced thioredoxin + UDP -> DUDP + H2O + Oxidized thioredoxin in the cytosol. Ribonucleoside-diphosphate reductase (UDP) (EC 1.17.4.1), encoded by WP_065270169.1 or WP_065271079.1 or WP_065272019.1 or WP_065272779.1.
- ATP + Reduced thioredoxin -> DATP + H2O + Oxidized thioredoxin in the cytosol. Ribonucleoside triphosphate reductase  ATP (EC 1.17.4.2), encoded by WP_065273705.1.
- GTP + Reduced thioredoxin -> DGTP + H2O + Oxidized thioredoxin in the cytosol. Ribonucleoside triphosphate reductase  GTP (EC 1.17.4.2), encoded by WP_065273705.1.
- GTP + Flavodoxin (reduced) - obsolete -> DGTP + H2O + Flavodoxin (oxidized) - obsolete in the cytosol. Ribonucleoside-triphosphate reductase (GTP) (flavodoxin), no gene assigned.

Genes: WP_065271294.1, WP_065273731.1, WP_065271975.1, WP_065270512.1, WP_065271451.1, WP_065273763.1, WP_065271898.1, WP_065271903.1, WP_065272715.1, WP_065271974.1, WP_065270794.1, WP_065273717.1, WP_065273285.1, WP_065272331.1, WP_065273425.1, WP_065272060.1, WP_065270275.1, WP_065271086.1, WP_065271683.1, WP_065272057.1, WP_065273298.1, WP_065273386.1, WP_065273554.1, WP_082996009.1, WP_082996086.1, WP_065271014.1, WP_065272915.1, WP_065272528.1, WP_065273286.1, WP_065272754.1, WP_065270775.1, WP_065270164.1, WP_065270218.1, WP_065273184.1, WP_065273408.1, WP_065271088.1, WP_065271089.1, WP_065273265.1, WP_065273293.1, WP_065272782.1, WP_065273164.1, WP_065273571.1, WP_065273825.1, WP_065272081.1, WP_065273266.1, WP_065271995.1, WP_065272464.1, WP_065273235.1, WP_065273591.1, WP_065273587.1, WP_082996107.1, WP_065270530.1, WP_065270559.1, WP_065270169.1, WP_065271079.1, WP_065272019.1, WP_065272779.1, WP_065273705.1, WP_065270717.1, WP_065272793.1, WP_065273288.1, WP_065271396.1, WP_065271418.1